Cardiolipin Biosynthesis CL(12:0/a-15:0/19:0/22:0) (SMP0266554)

Organism: Mus musculus
Category: Metabolite Pathway / Metabolic

Description:
Cardiolipin (CL) is an important component of the inner mitochondrial membrane where it constitutes about 20% of the total lipid composition. It is essential for the optimal function of numerous enzymes that are involved in mitochondrial energy metabolism (Wikipedia). Cardiolipin biosynthesis occurs mainly in the mitochondria, but there also exists an alternative synthesis route for CDP-diacylglycerol that takes place in the endoplasmic reticulum. This second route may supplement this pathway. All membrane-localized enzymes are coloured dark green in the image. First, dihydroxyacetone phosphate (or glycerone phosphate) from glycolysis is used by the cytosolic enzyme glycerol-3-phosphate dehydrogenase [NAD(+)] to synthesize sn-glycerol 3-phosphate. Second, the mitochondrial outer membrane enzyme glycerol-3-phosphate acyltransferase esterifies an acyl-group to the sn-1 position of sn-glycerol 3-phosphate to form 1-acyl-sn-glycerol 3-phosphate (lysophosphatidic acid or LPA). Third, the enzyme 1-acyl-sn-glycerol-3-phosphate acyltransferase converts LPA into phosphatidic acid (PA or 1,2-diacyl-sn-glycerol 3-phosphate) by esterifying an acyl-group to the sn-2 position of the glycerol backbone. PA is then transferred to the inner mitochondrial membrane to continue cardiolipin synthesis. Fourth, magnesium-dependent phosphatidate cytidylyltransferase catalyzes the conversion of PA into CDP-diacylglycerol. Fifth, CDP-diacylglycerol--glycerol-3-phosphate 3-phosphatidyltransferase synthesizes phosphatidylglycerophosphate (PGP). Sixth, phosphatidylglycerophosphatase and protein-tyrosine phosphatase dephosphorylates PGP to form phosphatidylglycerol (PG). Last, cardiolipin synthase catalyzes the synthesis of cardiolipin by transferring a phosphatidyl group from a second CDP-diacylglycerol to PG. It requires a divalent metal cation cofactor.

References:
PMID 3027100, PMID 3755721, PMID 3015943, PMID 1721057, PMID 16682971, PMID 16141072